Fatty acid activation (cytosolic) in Homo sapiens
Subsystem of blankName (saracardoso/Metabolic_Models), a genome-scale metabolic model of Homo sapiens. It holds 67 reactions and 17 genes.

1. MAR00156, EC 6.2.1.2
   AMP + butyryl-CoA + PPi <=> ATP + butyrate + CoA  (cytosol)
   Genes: ACSM3 or ACSM2B or ACSM1 or ACSM5 or ACSM2A or ACSM4

2. MAR00165, EC 6.2.1.2
   AMP + pentanoyl-CoA + PPi <=> ATP + CoA + valeric acid  (cytosol)
   Genes: ACSM3 or ACSM2B or ACSM1 or ACSM5 or ACSM2A or ACSM4

3. MAR00168, EC 6.2.1.2
   AMP + hexanoyl-CoA + PPi <=> ATP + CoA + hexanoic acid  (cytosol)
   Genes: ACSM3 or ACSM2B or ACSM1 or ACSM5 or ACSM2A or ACSM4

4. MAR00171, EC 6.2.1.2
   AMP + heptanoyl-CoA + PPi => ATP + CoA + heptylic acid  (cytosol)
   Genes: ACSM3 or ACSM2B or ACSM1 or ACSM5 or ACSM2A or ACSM4 Closed in the default model.

5. MAR00174, EC 6.2.1.2
   AMP + octanoyl-CoA + PPi <=> ATP + CoA + octanoic acid  (cytosol)
   Genes: ACSM3 or ACSM2B or ACSM1 or ACSM5 or ACSM2A or ACSM4

6. MAR00177, EC 6.2.1.2
   AMP + nonanoyl-CoA + PPi => ATP + CoA + nonanoic acid  (cytosol)
   Genes: ACSM3 or ACSM2B or ACSM1 or ACSM5 or ACSM2A or ACSM4 Closed in the default model.

7. MAR00180, EC 6.2.1.2
   AMP + decanoyl-CoA + PPi <=> ATP + CoA + decanoic acid  (cytosol)
   Genes: ACSM3 or ACSM2B or ACSM1 or ACSM5 or ACSM2A or ACSM4

8. MAR00184, EC 6.2.1.2
   AMP + PPi + undecanoyl-CoA => ATP + CoA + undecylic acid  (cytosol)
   Genes: ACSM3 or ACSM2B or ACSM1 or ACSM5 or ACSM2A or ACSM4 Closed in the default model.

9. MAR00188, EC 6.2.1.3
   AMP + lauroyl-CoA + PPi <=> ATP + CoA + lauric acid  (cytosol)
   Genes: ACSL4 or ACSBG1 or ACSL3 or ACSBG2 or SLC27A2 or ACSL1 or ACSL6 or ACSL5 or MEIKIN

10. MAR00192, EC 6.2.1.3
   AMP + PPi + tridecanoyl-CoA <=> ATP + CoA + tridecylic acid  (cytosol)
   Genes: ACSL4 or ACSBG1 or ACSL3 or ACSBG2 or SLC27A2 or ACSL1 or ACSL6 or ACSL5 or MEIKIN

11. MAR00196, EC 6.2.1.3
   AMP + myristoyl-CoA + PPi <=> ATP + CoA + myristic acid  (cytosol)
   Genes: ACSL4 or ACSBG1 or ACSL3 or ACSBG2 or SLC27A2 or ACSL1 or ACSL6 or ACSL5 or MEIKIN

12. MAR00200, EC 6.2.1.3
   (9E)-tetradecenoic acid + ATP + CoA => (9E)-tetradecenoyl-CoA + AMP + PPi  (cytosol)
   Genes: ACSL4 or ACSBG1 or ACSL3 or ACSBG2 or SLC27A2 or ACSL1 or ACSL6 or ACSL5 or MEIKIN Closed in the default model.

13. MAR00204, EC 6.2.1.3
   (7Z)-tetradecenoic acid + ATP + CoA <=> (7Z)-tetradecenoyl-CoA + AMP + PPi  (cytosol)
   Genes: ACSL4 or ACSBG1 or ACSL3 or ACSBG2 or SLC27A2 or ACSL1 or ACSL6 or ACSL5 or MEIKIN

14. MAR00209, EC 6.2.1.3
   5-tetradecenoyl-CoA + AMP + PPi <=> ATP + CoA + physeteric acid  (cytosol)
   Genes: ACSL4 or ACSBG1 or ACSL3 or ACSBG2 or SLC27A2 or ACSL1 or ACSL6 or ACSL5 or MEIKIN

15. MAR00213, EC 6.2.1.3
   AMP + pentadecanoyl-CoA + PPi <=> ATP + CoA + pentadecylic acid  (cytosol)
   Genes: ACSL4 or ACSBG1 or ACSL3 or ACSBG2 or SLC27A2 or ACSL1 or ACSL6 or ACSL5 or MEIKIN

16. MAR00217, EC 6.2.1.3
   AMP + palmitoyl-CoA + PPi => ATP + CoA + palmitate  (cytosol)
   Genes: ACSL4 or ACSBG1 or ACSL3 or ACSBG2 or SLC27A2 or ACSL1 or ACSL6 or ACSL5 or MEIKIN
   Evidence: PMID 8584017, 10548543, 17379924, 17681178, 10548543 Closed in the default model.

17. MAR00226, EC 6.2.1.3
   AMP + palmitoleoyl-CoA + PPi <=> ATP + CoA + palmitolate  (cytosol)
   Genes: ACSL4 or ACSBG1 or ACSL3 or ACSBG2 or SLC27A2 or ACSL1 or ACSL6 or ACSL5 or MEIKIN
   Evidence: PMID 8584017, 9784915, 10479480

18. MAR00233, EC 6.2.1.3
   7-hexadecenoyl-CoA + AMP + PPi => 7-palmitoleic acid + ATP + CoA  (cytosol)
   Genes: ACSL4 or ACSBG1 or ACSL3 or ACSBG2 or SLC27A2 or ACSL1 or ACSL6 or ACSL5 or MEIKIN Closed in the default model.

19. MAR00237, EC 6.2.1.3
   AMP + heptadecanoyl-CoA + PPi <=> ATP + CoA + margaric acid  (cytosol)
   Genes: ACSL4 or ACSBG1 or ACSL3 or ACSBG2 or SLC27A2 or ACSL1 or ACSL6 or ACSL5 or MEIKIN

20. MAR00241, EC 6.2.1.3
   (10Z)-heptadecenoic acid + ATP + CoA <=> (10Z)-heptadecenoyl-CoA + AMP + PPi  (cytosol)
   Genes: ACSL4 or ACSBG1 or ACSL3 or ACSBG2 or SLC27A2 or ACSL1 or ACSL6 or ACSL5 or MEIKIN

21. MAR00245, EC 6.2.1.3
   9-heptadecenoyl-CoA + AMP + PPi <=> 9-heptadecylenic acid + ATP + CoA  (cytosol)
   Genes: ACSL4 or ACSBG1 or ACSL3 or ACSBG2 or SLC27A2 or ACSL1 or ACSL6 or ACSL5 or MEIKIN

22. MAR00249, EC 6.2.1.3
   AMP + PPi + stearoyl-CoA <=> ATP + CoA + stearate  (cytosol)
   Genes: ACSL4 or ACSBG1 or ACOT2 or ACSL3 or ACSBG2 or SLC27A2 or ACSL1 or ACSL6 or ACOT4 or ACSL5 or MEIKIN
   Evidence: PMID 8584017

23. MAR00255, EC 6.2.1.3
   (13Z)-octadecenoic acid + ATP + CoA => (13Z)-octadecenoyl-CoA + AMP + PPi  (cytosol)
   Genes: ACSL4 or ACSBG1 or ACSL3 or ACSBG2 or SLC27A2 or ACSL1 or ACSL6 or ACSL5 or MEIKIN Closed in the default model.

24. MAR00271, EC 6.2.1.3
   (13Z)-octadecenoyl-CoA + AMP + PPi => (7Z)-octadecenoic acid + ATP + CoA  (cytosol)
   Genes: ACSL4 or ACSBG1 or ACSL3 or ACSBG2 or SLC27A2 or ACSL1 or ACSL6 or ACSL5 or MEIKIN Closed in the default model.

25. MAR00259, EC 6.2.1.3
   AMP + cis-vaccenoyl-CoA + PPi <=> ATP + cis-vaccenic acid + CoA  (cytosol)
   Genes: ACSL4 or ACSBG1 or ACSL3 or ACSBG2 or SLC27A2 or ACSL1 or ACSL6 or ACSL5 or MEIKIN

26. MAR00263, EC 6.2.1.3
   ATP + CoA + oleate => AMP + oleoyl-CoA + PPi  (cytosol)
   Genes: ACSL4 or ACSBG1 or ACSL3 or ACSBG2 or SLC27A2 or ACSL1 or ACSL6 or ACSL5 or MEIKIN
   Evidence: PMID 8584017 Closed in the default model.

27. MAR00267, EC 6.2.1.3
   (9E)-octadecenoyl-CoA + AMP + PPi <=> ATP + CoA + elaidate  (cytosol)
   Genes: ACSL4 or ACSBG1 or ACSL3 or ACSBG2 or SLC27A2 or ACSL1 or ACSL6 or ACSL5 or MEIKIN

28. MAR00275, EC 6.2.1.3
   (6Z,9Z)-octadecadienoic acid + ATP + CoA => (6Z,9Z)-octadecadienoyl-CoA + AMP + PPi  (cytosol)
   Genes: ACSL4 or ACSBG1 or ACSL3 or ACSBG2 or SLC27A2 or ACSL1 or ACSL6 or ACSL5 or MEIKIN Closed in the default model.

29. MAR00279, EC 6.2.1.3
   AMP + nonadecanoyl-CoA + PPi => ATP + CoA + nonadecylic acid  (cytosol)
   Genes: ACSL4 or ACSBG1 or ACSL3 or ACSBG2 or SLC27A2 or ACSL1 or ACSL6 or ACSL5 or MEIKIN Closed in the default model.

30. MAR00283, EC 6.2.1.3
   AMP + eicosanoyl-CoA + PPi <=> ATP + CoA + eicosanoate  (cytosol)
   Genes: ACSL4 or ACSBG1 or ACSL3 or ACSBG2 or SLC27A2 or ACSL1 or ACSL6 or ACSL5 or MEIKIN

31. MAR00289, EC 6.2.1.3
   (13Z)-eicosenoic acid + ATP + CoA <=> (13Z)-eicosenoyl-CoA + AMP + PPi  (cytosol)
   Genes: ACSL4 or ACSBG1 or ACSL3 or ACSBG2 or SLC27A2 or ACSL1 or ACSL6 or ACSL5 or MEIKIN

32. MAR00293, EC 6.2.1.3
   (11Z)-eicosenoyl-CoA + AMP + PPi <=> ATP + cis-gondoic acid + CoA  (cytosol)
   Genes: ACSL4 or ACSBG1 or ACSL3 or ACSBG2 or SLC27A2 or ACSL1 or ACSL6 or ACSL5 or MEIKIN

33. MAR00297, EC 6.2.1.3
   9-eicosenoic acid + ATP + CoA <=> 9-eicosenoyl-CoA + AMP + PPi  (cytosol)
   Genes: ACSL4 or ACSBG1 or ACSL3 or ACSBG2 or SLC27A2 or ACSL1 or ACSL6 or ACSL5 or MEIKIN

34. MAR00301, EC 6.2.1.3
   (8Z,11Z)-eicosadienoyl-CoA + AMP + PPi => 8,11-eicosadienoic acid + ATP + CoA  (cytosol)
   Genes: ACSL4 or ACSBG1 or ACSL3 or ACSBG2 or SLC27A2 or ACSL1 or ACSL6 or ACSL5 or MEIKIN Closed in the default model.

35. MAR00305, EC 6.2.1.3
   (5Z,8Z,11Z)-eicosatrienoyl-CoA + AMP + PPi <=> ATP + CoA + mead acid  (cytosol)
   Genes: ACSL4 or ACSBG1 or ACSL3 or ACSBG2 or SLC27A2 or ACSL1 or ACSL6 or ACSL5 or MEIKIN

36. MAR00309, EC 6.2.1.3
   AMP + heneicosanoyl-CoA + PPi <=> ATP + CoA + henicosanoic acid  (cytosol)
   Genes: ACSL4 or ACSBG1 or ACSL3 or ACSBG2 or SLC27A2 or ACSL1 or ACSL6 or ACSL5 or MEIKIN

37. MAR00313, EC 6.2.1.3
   AMP + docosanoyl-CoA + PPi <=> ATP + behenic acid + CoA  (cytosol)
   Genes: ACSL4 or ACSBG1 or ACSL3 or ACSBG2 or SLC27A2 or ACSL1 or ACSL6 or ACSL5 or MEIKIN

38. MAR00319, EC 6.2.1.3
   (13Z)-docosenoyl-CoA + AMP + PPi <=> ATP + cis-erucic acid + CoA  (cytosol)
   Genes: ACSL4 or ACSBG1 or ACSL3 or ACSBG2 or SLC27A2 or ACSL1 or ACSL6 or ACSL5 or MEIKIN

39. MAR00323, EC 6.2.1.3
   (11Z)-docosenoyl-CoA + AMP + PPi <=> ATP + cis-cetoleic acid + CoA  (cytosol)
   Genes: ACSL4 or ACSBG1 or ACSL3 or ACSBG2 or SLC27A2 or ACSL1 or ACSL6 or ACSL5 or MEIKIN

40. MAR00327, EC 6.2.1.3
   AMP + PPi + tricosanoyl-CoA <=> ATP + CoA + tricosanoic acid  (cytosol)
   Genes: ACSL4 or ACSBG1 or ACSL3 or ACSBG2 or SLC27A2 or ACSL1 or ACSL6 or ACSL5 or MEIKIN

41. MAR00331, EC 6.2.1.3
   AMP + PPi + tetracosanoyl-CoA => ATP + CoA + lignocerate  (cytosol)
   Genes: ACSL4 or ACSBG1 or ACSL3 or ACSBG2 or SLC27A2 or ACSL1 or ACSL6 or ACSL5 or MEIKIN Closed in the default model.

42. MAR00337, EC 6.2.1.3
   (15Z)-tetracosenoyl-CoA + AMP + PPi <=> ATP + CoA + nervonic acid  (cytosol)
   Genes: ACSL4 or ACSBG1 or ACSL3 or ACSBG2 or SLC27A2 or ACSL1 or ACSL6 or ACSL5 or MEIKIN

43. MAR00341, EC 6.2.1.3
   AMP + hexacosanoyl-CoA + PPi <=> ATP + cerotic acid + CoA  (cytosol)
   Genes: ACSL4 or ACSBG1 or ACSL3 or ACSBG2 or SLC27A2 or ACSL1 or ACSL6 or ACSL5 or MEIKIN

44. MAR00345, EC 6.2.1.3
   AMP + hexacosenoyl-CoA + PPi => ATP + CoA + ximenic acid  (cytosol)
   Genes: ACSL4 or ACSBG1 or ACSL3 or ACSBG2 or SLC27A2 or ACSL1 or ACSL6 or ACSL5 or MEIKIN Closed in the default model.

45. MAR00349, EC 6.2.1.3
   AMP + linolenoyl-CoA + PPi <=> ATP + CoA + linolenate  (cytosol)
   Genes: ACSL4 or ACSBG1 or ACSL3 or ACSBG2 or SLC27A2 or ACSL1 or ACSL6 or ACSL5 or MEIKIN

46. MAR00353, EC 6.2.1.3
   (6Z,9Z,12Z,15Z)-octadecatetraenoyl-CoA + AMP + PPi <=> ATP + CoA + stearidonic acid  (cytosol)
   Genes: ACSL4 or ACSBG1 or ACSL3 or ACSBG2 or SLC27A2 or ACSL1 or ACSL6 or ACSL5 or MEIKIN

47. MAR00357, EC 6.2.1.3
   (8Z,11Z,14Z,17Z)-eicosatetraenoyl-CoA + AMP + PPi <=> ATP + CoA + omega-3-arachidonic acid  (cytosol)
   Genes: ACSL4 or ACSBG1 or ACSL3 or ACSBG2 or SLC27A2 or ACSL1 or ACSL6 or ACSL5 or MEIKIN

48. MAR00361, EC 6.2.1.3
   (5Z,8Z,11Z,14Z,17Z)-eicosapentaenoyl-CoA + AMP + PPi => ATP + CoA + EPA  (cytosol)
   Genes: ACSL4 or ACSBG1 or ACSL3 or ACSBG2 or SLC27A2 or ACSL1 or ACSL6 or ACSL5 or MEIKIN
   Evidence: PMID 10479480, 9784915, 10479480, 9784915 Closed in the default model.

49. MAR00365, EC 6.2.1.3
   (7Z,10Z,13Z,16Z,19Z)-docosapentaenoyl-CoA + AMP + PPi <=> ATP + CoA + DPA  (cytosol)
   Genes: ACSL4 or ACSBG1 or ACSL3 or ACSBG2 or SLC27A2 or ACSL1 or ACSL6 or ACSL5 or MEIKIN

50. MAR00369, EC 6.2.1.3
   (9Z,12Z,15Z,18Z,21Z)-TPA + ATP + CoA => (9Z,12Z,15Z,18Z,21Z)-tetracosapentaenoyl-CoA + AMP + PPi  (cytosol)
   Genes: ACSL4 or ACSBG1 or ACSL3 or ACSBG2 or SLC27A2 or ACSL1 or ACSL6 or ACSL5 or MEIKIN Closed in the default model.

51. MAR00373, EC 6.2.1.3
   (6Z,9Z,12Z,15Z,18Z,21Z)-THA + ATP + CoA <=> (6Z,9Z,12Z,15Z,18Z,21Z)-tetracosahexaenoyl-CoA + AMP + PPi  (cytosol)
   Genes: ACSL4 or ACSBG1 or ACSL3 or ACSBG2 or SLC27A2 or ACSL1 or ACSL6 or ACSL5 or MEIKIN
   Evidence: PMID 9784915, 9784915

52. MAR00377, EC 6.2.1.3
   (4Z,7Z,10Z,13Z,16Z,19Z)-docosahexaenoyl-CoA + AMP + PPi <=> ATP + CoA + DHA  (cytosol)
   Genes: ACSL4 or ACSBG1 or ACSL3 or ACSBG2 or SLC27A2 or ACSL1 or ACSL6 or ACSL5 or MEIKIN

53. MAR00381, EC 6.2.1.3
   (11Z,14Z,17Z)-eicosatrienoic acid + ATP + CoA <=> (11Z,14Z,17Z)-eicosatrienoyl-CoA + AMP + PPi  (cytosol)
   Genes: ACSL4 or ACSBG1 or ACSL3 or ACSBG2 or SLC27A2 or ACSL1 or ACSL6 or ACSL5 or MEIKIN

54. MAR00385, EC 6.2.1.3
   13,16,19-docosatrienoic acid + ATP + CoA <=> 13,16,19-docosatrienoyl-CoA + AMP + PPi  (cytosol)
   Genes: ACSL4 or ACSBG1 or ACSL3 or ACSBG2 or SLC27A2 or ACSL1 or ACSL6 or ACSL5 or MEIKIN

55. MAR00389, EC 6.2.1.3
   10,13,16,19-docosatetraenoic acid + ATP + CoA => 10,13,16,19-docosatetraenoyl-CoA + AMP + PPi  (cytosol)
   Genes: ACSL4 or ACSBG1 or ACSL3 or ACSBG2 or SLC27A2 or ACSL1 or ACSL6 or ACSL5 or MEIKIN Closed in the default model.

56. MAR00393, EC 6.2.1.3
   12,15,18,21-tetracosatetraenoic acid + ATP + CoA <=> 12,15,18,21-tetracosatetraenoyl-CoA + AMP + PPi  (cytosol)
   Genes: ACSL4 or ACSBG1 or ACSL3 or ACSBG2 or SLC27A2 or ACSL1 or ACSL6 or ACSL5 or MEIKIN

57. MAR00397, EC 6.2.1.3
   AMP + linoleoyl-CoA + PPi => ATP + CoA + linoleate  (cytosol)
   Genes: ACSL4 or ACSBG1 or ACSL3 or ACSBG2 or SLC27A2 or ACSL1 or ACSL6 or ACSL5 or MEIKIN
   Evidence: PMID 8584017 Closed in the default model.

58. MAR00401, EC 6.2.1.3
   AMP + gamma-linolenoyl-CoA + PPi <=> ATP + CoA + gamma-linolenate  (cytosol)
   Genes: ACSL4 or ACSBG1 or ACSL3 or ACSBG2 or SLC27A2 or ACSL1 or ACSL6 or ACSL5 or MEIKIN
   Evidence: PMID 8584017

59. MAR00405, EC 6.2.1.3
   AMP + dihomo-gamma-linolenoyl-CoA + PPi <=> ATP + CoA + dihomo-gamma-linolenate  (cytosol)
   Genes: ACSL4 or ACSBG1 or ACSL3 or ACSBG2 or SLC27A2 or ACSL1 or ACSL6 or ACSL5 or MEIKIN

60. MAR00409, EC 6.2.1.3
   AMP + arachidonyl-CoA + PPi <=> arachidonate + ATP + CoA  (cytosol)
   Genes: ACSL4 or ACSBG1 or ACSL3 or ACSBG2 or SLC27A2 or ACSL1 or ACSL6 or ACSL5 or MEIKIN
   Evidence: PMID 8584017, 12525535, 11889465

61. MAR00413, EC 6.2.1.3
   (7Z,10Z,13Z,16Z)-docosatetraenoyl-CoA + AMP + PPi <=> adrenic acid + ATP + CoA  (cytosol)
   Genes: ACSL4 or ACSBG1 or ACSL3 or ACSBG2 or SLC27A2 or ACSL1 or ACSL6 or ACSL5 or MEIKIN

62. MAR00417, EC 6.2.1.3
   (9Z,12Z,15Z,18Z)-TTA + ATP + CoA => (9Z,12Z,15Z,18Z)-tetracosatetraenoyl-CoA + AMP + PPi  (cytosol)
   Genes: ACSL4 or ACSBG1 or ACSL3 or ACSBG2 or SLC27A2 or ACSL1 or ACSL6 or ACSL5 or MEIKIN Closed in the default model.

63. MAR00421, EC 6.2.1.3
   (6Z,9Z,12Z,15Z,18Z)-TPA + ATP + CoA <=> (6Z,9Z,12Z,15Z,18Z)-tetracosapentaenoyl-CoA + AMP + PPi  (cytosol)
   Genes: ACSL4 or ACSBG1 or ACSL3 or ACSBG2 or SLC27A2 or ACSL1 or ACSL6 or ACSL5 or MEIKIN
   Evidence: PMID 10479480, 9784915, 10479480, 9784915

64. MAR00425, EC 6.2.1.3
   (4Z,7Z,10Z,13Z,16Z)-DPA + ATP + CoA => (4Z,7Z,10Z,13Z,16Z)-docosapentaenoyl-CoA + AMP + PPi  (cytosol)
   Genes: ACSL4 or ACSBG1 or ACSL3 or ACSBG2 or SLC27A2 or ACSL1 or ACSL6 or ACSL5 or MEIKIN Closed in the default model.

65. MAR00429, EC 6.2.1.3
   (11Z,14Z)-eicosadienoic acid + ATP + CoA <=> (11Z,14Z)-eicosadienoyl-CoA + AMP + PPi  (cytosol)
   Genes: ACSL4 or ACSBG1 or ACSL3 or ACSBG2 or SLC27A2 or ACSL1 or ACSL6 or ACSL5 or MEIKIN

66. MAR00433, EC 6.2.1.3
   (13Z,16Z)-docosadienoic acid + ATP + CoA <=> (13Z,16Z)-docosadienoyl-CoA + AMP + PPi  (cytosol)
   Genes: ACSL4 or ACSBG1 or ACSL3 or ACSBG2 or SLC27A2 or ACSL1 or ACSL6 or ACSL5 or MEIKIN

67. MAR00437, EC 6.2.1.3
   10,13,16-docosatrienoyl-CoA + AMP + PPi <=> 10,13,16-docosatriynoic acid + ATP + CoA  (cytosol)
   Genes: ACSL4 or ACSBG1 or ACSL3 or ACSBG2 or SLC27A2 or ACSL1 or ACSL6 or ACSL5 or MEIKIN